Lysine degradation in Anaerostipes caccae L1-92
Subsystem of . (ModelSEED/MicrobiomeNotebooks), a genome-scale metabolic model of Anaerostipes caccae L1-92. It holds 3 reactions and 4 genes.
The model file names no subsystems; reactions are grouped by the subsystem or pathway that their identifiers have in BiGG, VMH, KEGG or MetaCyc, so a group may be only a fragment of its pathway.

1. Butanoyl-CoA:acetoacetate CoA-transferase, EC 2.8.3.9
   Butyrate + Acetoacetyl-CoA -> Butyryl-CoA + Acetoacetate  (cytosol)
   Genes: KCEMEB_03385 or KCEMEB_07820 or KCEMEB_15495 or KCEMEB_07820

2. Butanoyl-CoA:(acceptor) 2,3-oxidoreductase, EC 1.3.1.44, 1.3.8.1
   NADH + H+ + Crotonyl-CoA -> NAD + Butyryl-CoA  (cytosol)
   Genes: KCEMEB_10260

3. 6-Amino-2-oxohexanoate cyclation
   2-Oxo-6-aminocaproate -> H2O + H+ + delta1-Piperideine-2-carboxylate  (cytosol)

Genes: KCEMEB_03385, KCEMEB_07820, KCEMEB_15495, KCEMEB_10260